L-aspartate degradation II in Treponema bryantii NK4A124
Subsystem of Treponema_bryantii_NK4A124_[TrebryNK4A124_FD] (thh32/MiMiC2), a genome-scale metabolic model of Treponema bryantii NK4A124. It holds 7 reactions and 1 gene.

1. L-Aspartate:2-oxoglutarate aminotransferase, EC 2.6.1.1
   2-Oxoglutarate + L-Aspartate <-> L-Glutamate + Oxaloacetate  (cytosol)
   Genes: scaffold00004_81710_80571

2. L-Phenylalanine:2-oxoglutarate aminotransferase, EC 2.6.1.1, 2.6.1.57, 2.6.1.27
   2-Oxoglutarate + L-Phenylalanine <-> L-Glutamate + Phenylpyruvate  (cytosol)
   Genes: scaffold00004_81710_80571

3. L-Tyrosine:2-oxoglutarate aminotransferase, EC 2.6.1.1
   2-Oxoglutarate + L-Tyrosine <-> L-Glutamate + p-hydroxyphenylpyruvate  (cytosol)
   Genes: scaffold00004_81710_80571

4. L-Cysteine:2-oxoglutarate aminotransferase, EC 2.6.1.1
   2-Oxoglutarate + L-Cysteine <-> L-Glutamate + Mercaptopyruvate  (cytosol)
   Genes: scaffold00004_81710_80571

5. L-Cysteate:2-oxoglutarate aminotransferase, EC 2.6.1.1
   2-Oxoglutarate + L-Cysteate <-> L-Glutamate + 3-Sulfopyruvate  (cytosol)
   Genes: scaffold00004_81710_80571

6. 3-Sulfino-L-alanine:2-oxoglutarate aminotransferase, EC 2.6.1.1
   2-Oxoglutarate + 3-Sulfinoalanine <-> L-Glutamate + 3-Sulfinopyruvate  (cytosol)
   Genes: scaffold00004_81710_80571

7. L-erythro-4-Hydroxyglutamate:2-oxoglutarate aminotransferase, EC 2.6.1.1
   2-Oxoglutarate + (2S,4R)-2-amino-4-hydroxypentanedioate <-> L-Glutamate + (2R)-2-hydroxy-4-oxopentanedioate  (cytosol)
   Genes: scaffold00004_81710_80571